Ribosome biogenesis in eukaryotes - Neisseria meningitidis Z2491 (serogroup A)
KEGG pathway nma03008
Organism: Neisseria meningitidis Z2491 (serogroup A) (Prokaryotes > Bacteria > Betaproteobacteria > Neisseria)
Genes are placed on KEGG's reference pathway by orthology. The organism may not use every step.
Class: Genetic Information Processing > Translation

Ribosomes are the cellular factories responsible for making proteins. In eukaryotes, ribosome biogenesis involves the production and correct assembly of four rRNAs and about 80 ribosomal proteins. It requires hundreds of factors not present in the mature particle. In the absence of these proteins, ribosome biogenesis is stalled and cell growth is terminated even under optimal growth conditions. The primary pre-rRNA transcript is assembled into the 90S pre-ribosome, which contains both 40S and 60S assembly factors. Within this complex, the pre-rRNA is cleaved. pre-60S ribosomes are subjected to several sequential processing steps in the nucleoplasm involving numerous assembly intermediates before it is exported to the cytoplasm and matured into the 60S ribosomal subunit. The pre-40S ribosome is matured to the small ribosomal subunit in the cytoplasm by cleavage.

Genes:
NMA0888: putative ribonuclease III [K03685; EC 3.1.26.3]
NMA0594: putative oligoribonuclease [K13288; EC 3.1.-.-]
